Starch and sucrose metabolism - Klebsiella michiganensis RC10
KEGG pathway kmi00500
Organism: Klebsiella michiganensis RC10 (Prokaryotes > Bacteria > Enterobacteria > Klebsiella)
The steps and any description are KEGG's general ones. This genome's genes are matched to them by orthology.
Class: Metabolism > Carbohydrate metabolism

Glycogen biosynthesis, glucose-1P => glycogen/starch (module M00854, complete in this genome)
(1) D-Glucose 1-phosphate => UDP-glucose. UTP + D-Glucose 1-phosphate <=> Diphosphate + UDP-glucose (R00289, EC 2.7.7.9). Catalysed by UTP--glucose-1-phosphate uridylyltransferase: VW41_14675, VW41_12485.
(2) UDP-glucose => Amylose. Reaction R00292. No gene is listed for this step.
(3) From the substrate of step 1: D-Glucose 1-phosphate => ADP-glucose. ATP + D-Glucose 1-phosphate <=> Diphosphate + ADP-glucose (R00948, EC 2.7.7.27). Catalysed by glucose-1-phosphate adenylyltransferase: glgC (VW41_22165).
(4) ADP-glucose => Amylose. ADP-glucose + Amylose <=> ADP + Amylose (R02421, EC 2.4.1.21). Catalysed by starch synthase: glgA (VW41_22160).
(5) Amylose <=> Starch (R02110, EC 2.4.1.18). Catalysed by 1,4-alpha-glucan branching enzyme: VW41_22175.

Glycogen degradation, glycogen => glucose-6P (module M00855, complete in this genome)
(1) Starch => D-Glucose 1-phosphate. Starch + Orthophosphate <=> Amylose + D-Glucose 1-phosphate (R02111, EC 2.4.1.1). Catalysed by glycogen phosphorylase: VW41_22125, VW41_22155; 4-alpha-glucanotransferase: malQ (VW41_22120); glycogen debranching enzyme: VW41_22170.
(2) D-Glucose 1-phosphate <=> D-Glucose 6-phosphate (R08639, EC 5.4.2.2). Catalysed by phosphoglucomutase: VW41_05900.

Further reactions
  D-Glucose => D-Glucose 6-phosphate. ATP + D-Glucose <=> ADP + D-Glucose 6-phosphate (R00299, EC 2.7.1.2). Catalysed by glucokinase: glk (VW41_16120).
  alpha,alpha-Trehalose => D-Glucose. alpha,alpha-Trehalose + H2O <=> 2 D-Glucose (R00010, EC 3.2.1.28). Catalysed by alpha,alpha-trehalase: treA (VW41_12890).
  D-Glucose 6-phosphate <=> D-Fructose 6-phosphate (R00771, EC 5.3.1.9). Catalysed by glucose-6-phosphate isomerase: pgi (VW41_00660); glucose-6-phosphate isomerase, archaeal: VW41_03220, VW41_03225.
  UDP-glucose + D-Glucose 6-phosphate => alpha,alpha'-Trehalose 6-phosphate. UDP-glucose + alpha-D-Glucose 6-phosphate <=> UDP + alpha,alpha'-Trehalose 6-phosphate (R02737, EC 2.4.1.15). Catalysed by trehalose 6-phosphate synthase: VW41_06400.
  alpha,alpha'-Trehalose 6-phosphate => D-Glucose + D-Glucose 6-phosphate. H2O + alpha,alpha'-Trehalose 6-phosphate <=> D-Glucose + D-Glucose 6-phosphate (R00837, EC 3.2.1.122, 3.2.1.93). Catalysed by trehalose-6-phosphate hydrolase: VW41_20945; maltose-6'-phosphate glucosidase: VW41_22860.
  alpha,alpha-Trehalose => alpha,alpha'-Trehalose 6-phosphate. alpha,alpha-Trehalose + Protein N(pi)-phospho-L-histidine <=> alpha,alpha'-Trehalose 6-phosphate + Protein histidine (R02780, EC 2.7.1.201). Catalysed by sugar PTS system EIIA component: VW41_16260; trehalose PTS system EIIBC or EIIBCA component: VW41_20940.
  Cellobiose => D-Glucose. Cellobiose + H2O <=> 2 D-Glucose (R00306, EC 3.2.1.21). Catalysed by beta-glucosidase: VW41_12210, VW41_06370.
  Cellobiose => 6-Phospho-beta-D-glucosyl-(1,4)-D-glucose. Protein N(pi)-phospho-L-histidine + Cellobiose <=> Protein histidine + 6-Phospho-beta-D-glucosyl-(1,4)-D-glucose (R11172, EC 2.7.1.205). Catalysed by cellobiose PTS system EIIA component: VW41_07735, VW41_18170; cellobiose PTS system EIIB component: VW41_09680, VW41_07725, VW41_18165, VW41_02635, VW41_02895; cellobiose PTS system EIIC component: VW41_09670, VW41_07730, VW41_02630, VW41_15910, VW41_02900.
  6-Phospho-beta-D-glucosyl-(1,4)-D-glucose => D-Glucose 6-phosphate + D-Glucose. 6-Phospho-beta-D-glucosyl-(1,4)-D-glucose + H2O <=> D-Glucose + D-Glucose 6-phosphate (R00839, EC 3.2.1.86). Catalysed by 6-phospho-beta-glucosidase: VW41_09675, VW41_07745; 6-phospho-beta-glucosidase: VW41_19895, VW41_09235, VW41_14945, VW41_06315, VW41_02650.
  Cellodextrin => Cellobiose + D-Glucose. Cellodextrin + (n-2) H2O <=> (n-2) D-Glucose + Cellobiose (R02887, EC 3.2.1.21). Catalysed by beta-glucosidase: VW41_12210, VW41_06370.
  Starch <=> Dextrin + Maltose (R02112, EC 3.2.1.1). Catalysed by alpha-amylase: VW41_13695, malS (VW41_23365).
  Maltose => D-Glucose. Maltose + H2O <=> 2 D-Glucose (R00028, EC 3.2.1.20). Catalysed by alpha-glucosidase: VW41_04670, VW41_15115.
  Maltose => Maltose 6'-phosphate. Protein N(pi)-phospho-L-histidine + Maltose <=> Protein histidine + Maltose 6'-phosphate (R04111, EC 2.7.1.208). Catalysed by alpha-glucoside PTS system EIICB component: VW41_22865; sugar PTS system EIIA component: VW41_16260; maltose/glucose PTS system EIICB component: VW41_09510, VW41_19135.
  Maltose 6'-phosphate => D-Glucose + D-Glucose 6-phosphate. H2O + Maltose 6'-phosphate <=> D-Glucose + D-Glucose 6-phosphate (R00838, EC 3.2.1.122). Catalysed by maltose-6'-phosphate glucosidase: VW41_22860.
  Maltose => D-Glucose + Amylose. Amylose + n D-Glucose <=> n Maltose (R05196, EC 2.4.1.25). Catalysed by 4-alpha-glucanotransferase: malQ.
  Maltodextrin => Maltose. Maltodextrin + H2O <=> Maltose (R11262, EC 3.2.1.1). Catalysed by alpha-amylase: VW41_13695, malS.
  Sucrose => D-Glucose + D-Fructose. Sucrose + H2O <=> D-Fructose + D-Glucose (R00801, EC 3.2.1.20, 3.2.1.26). Catalysed by alpha-glucosidase: VW41_04670, VW41_15115; beta-fructofuranosidase: VW41_11285, VW41_16825.
  D-Fructose => D-Fructose 6-phosphate. ATP + D-Fructose <=> ADP + D-Fructose 6-phosphate (R00760, EC 2.7.1.4). Catalysed by fructokinase: VW41_04630, VW41_11300.
  Sucrose => Sucrose 6-phosphate. Sucrose + Protein N(pi)-phospho-L-histidine <=> Sucrose 6-phosphate + Protein histidine (R00811, EC 2.7.1.211). Catalysed by sucrose PTS system EIIBCA or EIIBC component: VW41_11290.
  Sucrose 6-phosphate => D-Fructose + D-Glucose 6-phosphate. Sucrose 6-phosphate + H2O <=> D-Fructose + D-Glucose 6-phosphate (R03921, EC 3.2.1.26). Catalysed by beta-fructofuranosidase: VW41_11285, VW41_16825.
  UDP-glucose => Cellulose. UDP-glucose + Cellulose <=> UDP + Cellulose (R02889, EC 2.4.1.12). Catalysed by cellulose synthase (UDP-forming): bcsA (VW41_23080).
  beta-D-Glucoside => D-Glucose. beta-D-Glucoside + H2O <=> D-Glucose + ROH (R03527, EC 3.2.1.21). Catalysed by beta-glucosidase: VW41_12210, VW41_06370.

Modules complete in this genome
  Glycogen degradation, glycogen => glucose-6P (M00855)
  Glycogen biosynthesis, glucose-1P => glycogen/starch (M00854)
